Tyrosine metabolism in an organism or community that the file does not name
Subsystem of gapfilled_cpd15540_c0 (C-CoMP-STC/GEM-mit1002), a genome-scale metabolic model of an organism or community that the file does not name. It holds 4 reactions and 2 genes.
The model file names no subsystems; reactions are grouped by the subsystem or pathway that their identifiers have in BiGG, VMH, KEGG or MetaCyc, so a group may be only a fragment of its pathway.

reaction | equation | compartment | EC | gene rule | PMID
Homogentisate:oxygen 1,2-oxidoreductase (decyclizing) | O2 + Homogentisate -> H+ + 4-Maleylacetoacetate | cytosol | 1.13.11.5 | 1491 | -
4-Maleylacetoacetate cis-trans-isomerase | 4-Maleylacetoacetate <-> Fumarylacetoacetate | cytosol | 5.2.1.2 | - | -
4-fumarylacetoacetate fumarylhydrolase | H+ + Fumarate + Acetoacetate <-> H2O + Fumarylacetoacetate | cytosol | 3.7.1.2 | 1117 | -
4-hydroxyphenylpyruvate carboxy-lyase | H+ + p-hydroxyphenylpyruvate -> CO2 + 4-Hydroxyphenylacetaldehyde | cytosol | 4.1.1.80 | - | -